Cardiolipin Biosynthesis CL(20:4(5Z,8Z,11Z,14Z)/18:2(9Z,12Z)/16:1(9Z)/14:0) (SMP0324864)

Organism: Mus musculus
Category: Metabolite Pathway / Metabolic

Summary:
Cardiolipin (CL) is an important component of the inner mitochondrial membrane where it constitutes about 20% of the total lipid composition. It is essential for the optimal function of numerous enzymes that are involved in mitochondrial energy metabolism (Wikipedia). Cardiolipin biosynthesis occurs mainly in the mitochondria, but there also exists an alternative synthesis route for CDP-diacylglycerol that takes place in the endoplasmic reticulum. This second route may supplement this pathway. All membrane-localized enzymes are coloured dark green in the image. First, dihydroxyacetone phosphate (or glycerone phosphate) from glycolysis is used by the cytosolic enzyme glycerol-3-phosphate dehydrogenase [NAD(+)] to synthesize sn-glycerol 3-phosphate. Second, the mitochondrial outer membrane enzyme glycerol-3-phosphate acyltransferase esterifies an acyl-group to the sn-1 position of sn-glycerol 3-phosphate to form 1-acyl-sn-glycerol 3-phosphate (lysophosphatidic acid or LPA). Third, the enzyme 1-acyl-sn-glycerol-3-phosphate acyltransferase converts LPA into phosphatidic acid (PA or 1,2-diacyl-sn-glycerol 3-phosphate) by esterifying an acyl-group to the sn-2 position of the glycerol backbone. PA is then transferred to the inner mitochondrial membrane to continue cardiolipin synthesis. Fourth, magnesium-dependent phosphatidate cytidylyltransferase catalyzes the conversion of PA into CDP-diacylglycerol. Fifth, CDP-diacylglycerol--glycerol-3-phosphate 3-phosphatidyltransferase synthesizes phosphatidylglycerophosphate (PGP). Sixth, phosphatidylglycerophosphatase and protein-tyrosine phosphatase dephosphorylates PGP to form phosphatidylglycerol (PG). Last, cardiolipin synthase catalyzes the synthesis of cardiolipin by transferring a phosphatidyl group from a second CDP-diacylglycerol to PG. It requires a divalent metal cation cofactor.

Proteins:
Glycerol-3-phosphate dehydrogenase [NAD(+)], cytoplasmic (Gpd1, P13707); Glycerol-3-phosphate dehydrogenase [NAD(+)], cytoplasmic (Gpd1, Q5DTS5); 1-Acyl-sn-glycerol-3-phosphate acyltransferase epsilon (Agpat5, Q9D1E8); 1-acyl-sn-glycerol-3-phosphate acyltransferase epsilon (Agpat5, Q8CGN6); Phosphatidate cytidylyltransferase 2 (Cds2, Q99L43); Phosphatidate cytidylyltransferase 2 (Cds2, Q6NSU1); CDP-diacylglycerol--glycerol-3-phosphate 3-phosphatidyltransferase, mitochondrial (Pgs1, Q8BHF7); CDP-diacylglycerol--glycerol-3-phosphate 3-phosphatidyltransferase, mitochondrial (Pgs1, Q8R4R7); Phosphatidylglycerophosphatase and protein-tyrosine phosphatase 1 (Ptpmt1, Q66GT5); Phosphatidylglycerophosphatase and protein-tyrosine phosphatase 1 (Ptpmt1, Q9D622); Glycerol-3-phosphate acyltransferase; Cardiolipin synthase

Genes in the diagram:
Gpam, Crls1

Metabolites:
Arachidonyl-CoA; CDP-DG(16:1(9Z)/14:0); CDP-DG(20:4(5Z,8Z,11Z,14Z)/18:2(9Z,12Z)); Coenzyme A; Cytidine monophosphate; Cytidine triphosphate; Dihydroxyacetone phosphate; Glycerol 3-phosphate; Hydrogen Ion; Linoleoyl-CoA; LysoPA(20:4(5Z,8Z,11Z,14Z)/0:0); NAD; NADH; PA(20:4(5Z,8Z,11Z,14Z)/18:2(9Z,12Z)); PG(16:0/16:0); PGP(20:4(5Z,8Z,11Z,14Z)/18:2(9Z,12Z)); Phosphate; Pyrophosphate; Water

Reactions among these elements:
1. Dihydroxyacetone phosphate + NADH => Glycerol 3-phosphate + NAD; catalysed by Glycerol-3-phosphate dehydrogenase [NAD(+)], cytoplasmic (Gpd1)
2. Arachidonyl-CoA + Glycerol 3-phosphate => Coenzyme A + LysoPA(20:4(5Z,8Z,11Z,14Z)/0:0); catalysed by Glycerol-3-phosphate acyltransferase (Gpam)
3. LysoPA(20:4(5Z,8Z,11Z,14Z)/0:0) + Linoleoyl-CoA => PA(20:4(5Z,8Z,11Z,14Z)/18:2(9Z,12Z)) + Coenzyme A; catalysed by 1-Acyl-sn-glycerol-3-phosphate acyltransferase epsilon (Agpat5)
4. Cytidine triphosphate + PA(20:4(5Z,8Z,11Z,14Z)/18:2(9Z,12Z)) => Pyrophosphate + CDP-DG(20:4(5Z,8Z,11Z,14Z)/18:2(9Z,12Z)); catalysed by Phosphatidate cytidylyltransferase 2 (Cds2)
5. CDP-DG(20:4(5Z,8Z,11Z,14Z)/18:2(9Z,12Z)) + Glycerol 3-phosphate => PGP(20:4(5Z,8Z,11Z,14Z)/18:2(9Z,12Z)) + Cytidine monophosphate; catalysed by CDP-diacylglycerol--glycerol-3-phosphate 3-phosphatidyltransferase, mitochondrial (Pgs1)

References:
PMID 3027100, PMID 3755721, PMID 3015943, PMID 1721057, PMID 16682971, PMID 16141072